Lahtvee2016 - Automatically generated model for S. cerevisiae - temp38_3 (BioModels MODEL1511100030): Pantothenate and CoA metabolism
Organism: Saccharomyces cerevisiae
12 reactions.

1. Dethiobiotin synthetase (BIO4_OLD), EC 6.3.3.3
   ATP + 7,8-diaminononanoate + CO2 <=> ADP + dethiobiotin + phosphate  (cytosol)

2. Biotin synthase (BIO2_OLD), EC 2.8.1.6
   ATP + dethiobiotin + 2 NAD(+) + H2S => AMP + biotin + 2 NADH + diphosphate  (cytosol)

3. 3-methyl-2-oxobutanoate hydroxymethyltransferase (ECM31_OLD), EC 2.1.2.11
   5,10-methylenetetrahydrofolate + (R)-3-methyl-2-oxobutanoate + H2O => tetrahydrofolate + 2-dehydropantoate  (cytosol)

4. 2-dehydropantoate 2-reductase (r0462), EC 1.1.1.169
   NADPH + 2-dehydropantoate => NADP(+) + (R)-pantoate  (cytosol)

5. Pantoate--beta-alanine ligase (r0466), EC 6.3.2.1
   ATP + beta-alanine + (R)-pantoate => AMP + (R)-pantothenate + diphosphate  (cytosol)

6. Pantothenate kinase (r0463)
   ATP + (R)-pantothenate => ADP + (R)-4'-phosphopantothenate  (cytosol)

7. Hypothetical enzyme (U85__OLD)
   3 malonyl-CoA => 2 CoA + pimeloyl-CoA + 2 CO2  (cytosol)

8. 8-amino-7-oxononanoate synthase (U86__OLD), EC 2.3.1.47
   pimeloyl-CoA + L-alanine <=> CoA + 8-amino-7-oxononanoate + CO2  (cytosol)

9. Aspartate alpha-decarboxylase (U98__OLD), EC 4.1.1.11
   L-aspartate => beta-alanine + CO2  (cytosol)

10. Phosphopantothenate-cysteine decarboxylase (r0469)
   N-((R)-4'-phosphopantothenoyl)-L-cysteine => CO2 + pantetheine 4'-phosphate  (cytosol)

11. Phospho-pantethiene adenylyltransferase (r0467)
   ATP + pantetheine 4'-phosphate => diphosphate + dephospho-CoA  (cytosol)

12. Dephosphocoa kinase (r0464)
   ATP + dephospho-CoA => ADP + CoA  (cytosol)